A KEGG organism pathway
Organism: Sulfolobus acidocaldarius DSM 639 (Prokaryotes > Archaea > Thermoproteota > Sulfolobus)
Projected from a reference pathway through KEGG orthologs, so not all of it need apply to this organism.

[Reaction sequence 1 (genes listed for only part of it)]
1. Glycine + NAD+ => ADP-5-ethyl-4-methylthiazole-2-carboxylate. NAD+ + Glycine + Hydrogen sulfide <=> Nicotinamide + ADP-5-ethyl-4-methylthiazole-2-carboxylate + 3 H2O (R12026, EC 2.4.2.59). Catalysed by sulfide-dependent adenosine diphosphate thiazole synthase: thi (Saci_0854).
2. ADP-5-ethyl-4-methylthiazole-2-carboxylate => 2-(2-Carboxy-4-methylthiazol-5-yl)ethyl phosphate. Reaction R10711. No gene is listed for this step.
3. New starting compound: Aminoimidazole ribotide => 4-Amino-2-methyl-5-(phosphooxymethyl)pyrimidine. Aminoimidazole ribotide + S-Adenosyl-L-methionine <=> 4-Amino-2-methyl-5-(phosphooxymethyl)pyrimidine + 5'-Deoxyadenosine + L-Methionine + Formate + CO (R03472, EC 4.1.99.17). Catalysed by phosphomethylpyrimidine synthase: thiC (Saci_0137).
4. 4-Amino-2-methyl-5-(phosphooxymethyl)pyrimidine => 4-Amino-5-hydroxymethyl-2-methylpyrimidine diphosphate. ATP + 4-Amino-2-methyl-5-(phosphooxymethyl)pyrimidine <=> ADP + 4-Amino-5-hydroxymethyl-2-methylpyrimidine diphosphate (R04509, EC 2.7.4.7). Catalysed by hydroxymethylpyrimidine kinase / phosphomethylpyrimidine kinase / thiamine-phosphate diphosphorylase: Saci_0953.
5. 4-Amino-5-hydroxymethyl-2-methylpyrimidine diphosphate + 2-(2-Carboxy-4-methylthiazol-5-yl)ethyl phosphate => Thiamin monophosphate. 4-Amino-5-hydroxymethyl-2-methylpyrimidine diphosphate + 2-(2-Carboxy-4-methylthiazol-5-yl)ethyl phosphate <=> Thiamin monophosphate + Diphosphate + CO2 (R10712, EC 2.5.1.3). Catalysed by hydroxymethylpyrimidine kinase / phosphomethylpyrimidine kinase / thiamine-phosphate diphosphorylase: Saci_0953; thiamine-phosphate diphosphorylase: Saci_2353.
6. Thiamin monophosphate => Thiamin diphosphate. ATP + Thiamin monophosphate <=> ADP + Thiamin diphosphate (R00617, EC 2.7.4.16). Catalysed by thiamine-monophosphate kinase: thiL (Saci_0704).

[Reaction sequence 2 (genes listed for only part of it)]
1. 5-(2-Hydroxyethyl)-4-methylthiazole => 4-Methyl-5-(2-phosphooxyethyl)thiazole. Reaction R04448. No gene is listed for this step.
2. New starting compound: 4-Amino-5-hydroxymethyl-2-methylpyrimidine => 4-Amino-2-methyl-5-(phosphooxymethyl)pyrimidine. ATP + 4-Amino-5-hydroxymethyl-2-methylpyrimidine <=> ADP + 4-Amino-2-methyl-5-(phosphooxymethyl)pyrimidine (R03471, EC 2.7.1.49). Catalysed by hydroxymethylpyrimidine kinase / phosphomethylpyrimidine kinase / thiamine-phosphate diphosphorylase: Saci_0953.
3. 4-Amino-2-methyl-5-(phosphooxymethyl)pyrimidine => 4-Amino-5-hydroxymethyl-2-methylpyrimidine diphosphate. Reaction R04509 (Saci_0953), as in step 4 of reaction sequence 1.
4. 4-Amino-5-hydroxymethyl-2-methylpyrimidine diphosphate + 4-Methyl-5-(2-phosphooxyethyl)thiazole => Thiamin monophosphate. 4-Amino-5-hydroxymethyl-2-methylpyrimidine diphosphate + 4-Methyl-5-(2-phosphooxyethyl)thiazole <=> Diphosphate + Thiamin monophosphate (R03223, EC 2.5.1.3). Catalysed by hydroxymethylpyrimidine kinase / phosphomethylpyrimidine kinase / thiamine-phosphate diphosphorylase: Saci_0953; thiamine-phosphate diphosphorylase: Saci_2353.

[Further reactions]
  Adenylyl-[sulfur-carrier protein] => Thiocarboxy-[sulfur-carrier protein]. [Enzyme]-S-sulfanylcysteine + Adenylyl-[sulfur-carrier protein] + Reduced acceptor <=> AMP + Thiocarboxy-[sulfur-carrier protein] + [Enzyme]-cysteine + Acceptor (R07461, EC 2.8.1.4). Catalysed by tRNA uracil 4-sulfurtransferase: thiI (Saci_2336).
  Thiamin diphosphate => Thiamin monophosphate. Thiamin diphosphate + H2O <=> Thiamin monophosphate + Orthophosphate (R00615, EC 3.6.1.15). Catalysed by nucleoside-triphosphatase: Saci_0011.
  Thiamin diphosphate => Thiamin triphosphate. Thiamin diphosphate + ADP <=> Thiamin triphosphate + AMP (R11319, EC 2.7.4.3). Catalysed by adenylate kinase: adk (Saci_0573).
  Thiamine => 4-Amino-5-hydroxymethyl-2-methylpyrimidine + 5-(2-Hydroxyethyl)-4-methylthiazole. Thiamine + H2O <=> 4-Amino-5-hydroxymethyl-2-methylpyrimidine + 5-(2-Hydroxyethyl)-4-methylthiazole + H+ (R02133, EC 3.5.99.2). Catalysed by thiaminase (transcriptional activator TenA): Saci_1230.
  4-Amino-5-aminomethyl-2-methylpyrimidine => 4-Amino-5-hydroxymethyl-2-methylpyrimidine. 4-Amino-5-aminomethyl-2-methylpyrimidine + H2O <=> 4-Amino-5-hydroxymethyl-2-methylpyrimidine + Ammonia (R09993, EC 3.5.99.2). Catalysed by thiaminase (transcriptional activator TenA): Saci_1230.

The pathway described above: Thiamine metabolism - Sulfolobus acidocaldarius DSM 639
KEGG pathway sai00730
Class: Metabolism > Metabolism of cofactors and vitamins

[Modules complete in this genome]
  Thiamine biosynthesis, archaea, AIR (+ NAD+) => TMP/TPP (M00896)
